A KEGG organism pathway
Organism: Actinospongiicola halichondriae (Prokaryotes > Bacteria > Actinomycetota > Actinospongiicola)
Derived from the reference map by orthology, which does not show that the pathway is active here.
Only part of this genome's gene assignments is listed here.

[Reaction sequence 1 (genes listed for only part of it)]
1) Pyruvate => (S)-2-Acetolactate. (S)-2-Acetolactate + CO2 <=> 2 Pyruvate (R00226, EC 2.2.1.6). Catalysed by acetolactate synthase I/III small subunit: ilvN (AB8619_13020).
2) (S)-2-Acetolactate <=> 3-Hydroxy-3-methyl-2-oxobutanoic acid (R05071, EC 1.1.1.86). Catalysed by ketol-acid reductoisomerase: ilvC (AB8619_13015).
3) 3-Hydroxy-3-methyl-2-oxobutanoic acid => (R)-2,3-Dihydroxy-3-methylbutanoate. (R)-2,3-Dihydroxy-3-methylbutanoate + NADP+ <=> 3-Hydroxy-3-methyl-2-oxobutanoic acid + NADPH + H+ (R04440, EC 1.1.1.86). Catalysed by ketol-acid reductoisomerase: ilvC.
- Alternative to steps 2-3: (S)-2-Acetolactate => (R)-2,3-Dihydroxy-3-methylbutanoate. (R)-2,3-Dihydroxy-3-methylbutanoate + NADP+ <=> (S)-2-Acetolactate + NADPH + H+ (R04439, EC 1.1.1.86). Catalysed by ketol-acid reductoisomerase: ilvC.
4) (R)-2,3-Dihydroxy-3-methylbutanoate => 3-Methyl-2-oxobutanoic acid. (R)-2,3-Dihydroxy-3-methylbutanoate <=> 3-Methyl-2-oxobutanoic acid + H2O (R04441, EC 4.2.1.9). Catalysed by dihydroxy-acid dehydratase: ilvD (AB8619_01285).
5) 3-Methyl-2-oxobutanoic acid <=> L-Valine. Reaction R01214.
6) New starting compound: 2-Oxobutanoate => (S)-2-Aceto-2-hydroxybutanoate. Pyruvate + 2-Oxobutanoate <=> (S)-2-Aceto-2-hydroxybutanoate + CO2 (R08648, EC 2.2.1.6). Catalysed by acetolactate synthase I/III small subunit: ilvN.
7) (S)-2-Aceto-2-hydroxybutanoate <=> (R)-3-Hydroxy-3-methyl-2-oxopentanoate (R05069, EC 1.1.1.86). Catalysed by ketol-acid reductoisomerase: ilvC.
8) (R)-3-Hydroxy-3-methyl-2-oxopentanoate => (R)-2,3-Dihydroxy-3-methylpentanoate. (R)-2,3-Dihydroxy-3-methylpentanoate + NADP+ <=> (R)-3-Hydroxy-3-methyl-2-oxopentanoate + NADPH + H+ (R05068, EC 1.1.1.86). Catalysed by ketol-acid reductoisomerase: ilvC.
9) (R)-2,3-Dihydroxy-3-methylpentanoate => (S)-3-Methyl-2-oxopentanoic acid. (R)-2,3-Dihydroxy-3-methylpentanoate <=> (S)-3-Methyl-2-oxopentanoic acid + H2O (R05070, EC 4.2.1.9). Catalysed by dihydroxy-acid dehydratase: ilvD.
10) (S)-3-Methyl-2-oxopentanoic acid <=> L-Isoleucine. Reaction R02199.

[Reaction sequence 2 (genes listed for only part of it)]
1) 3-Methyl-2-oxobutanoic acid + Acetyl-CoA => alpha-Isopropylmalate. alpha-Isopropylmalate + CoA <=> Acetyl-CoA + 3-Methyl-2-oxobutanoic acid + H2O (R01213, EC 2.3.3.13). Catalysed by 2-isopropylmalate synthase: cimA (AB8619_04165), leuA (AB8619_13285).
2) alpha-Isopropylmalate => (2R,3S)-3-Isopropylmalate. alpha-Isopropylmalate <=> 2-Isopropylmaleate + H2O (R03968, EC 4.2.1.33). Catalysed by 3-isopropylmalate/(R)-2-methylmalate dehydratase large subunit: leuC (AB8619_04130); 3-isopropylmalate/(R)-2-methylmalate dehydratase small subunit: leuD (AB8619_04125). Then: (2R,3S)-3-Isopropylmalate <=> 2-Isopropylmaleate + H2O (R04001, EC 4.2.1.33). Catalysed by 3-isopropylmalate/(R)-2-methylmalate dehydratase large subunit: leuC; 3-isopropylmalate/(R)-2-methylmalate dehydratase small subunit: leuD.
3) (2R,3S)-3-Isopropylmalate => 4-Methyl-2-oxopentanoate. Reaction R04426 then R01652.

[Further reactions]
- N-Acetyl-L-glutamate => N-Acetyl-L-glutamate 5-phosphate. ATP + N-Acetyl-L-glutamate <=> ADP + N-Acetyl-L-glutamate 5-phosphate (R02649, EC 2.7.2.8). Catalysed by acetylglutamate kinase: argB (AB8619_09135).
- N-Acetyl-L-glutamate 5-phosphate => N-Acetyl-L-glutamate 5-semialdehyde. N-Acetyl-L-glutamate 5-semialdehyde + Orthophosphate + NADP+ <=> N-Acetyl-L-glutamate 5-phosphate + NADPH + H+ (R03443, EC 1.2.1.38). Catalysed by N-acetyl-gamma-glutamyl-phosphate reductase: argC (AB8619_09140).
- (R)-2-Methylmalate => 2-Methylmaleate. (R)-2-Methylmalate <=> 2-Methylmaleate + H2O (R03896, EC 4.2.1.35). Catalysed by 3-isopropylmalate/(R)-2-methylmalate dehydratase large subunit: leuC; 3-isopropylmalate/(R)-2-methylmalate dehydratase small subunit: leuD.
- 2-Methylmaleate => D-erythro-3-Methylmalate. 2-Methylmaleate + H2O <=> D-erythro-3-Methylmalate (R03898, EC 4.2.1.35). Catalysed by 3-isopropylmalate/(R)-2-methylmalate dehydratase large subunit: leuC; 3-isopropylmalate/(R)-2-methylmalate dehydratase small subunit: leuD.
- Oxaloacetate + Acetyl-CoA => Citrate. Citrate + CoA <=> Acetyl-CoA + H2O + Oxaloacetate (R00351, EC 2.3.3.1). Catalysed by citrate synthase: AB8619_02900.
- 2-Oxoglutarate => Succinyl-CoA. 2-Oxoglutarate + CoA + NAD+ <=> Succinyl-CoA + CO2 + NADH + H+ (R08549, EC 1.2.1.105). Catalysed by dihydrolipoyl dehydrogenase: lpdA (AB8619_12900).
- 2-Oxoadipate => Glutaryl-CoA. 2-Oxoadipate + CoA + NAD+ <=> Glutaryl-CoA + CO2 + NADH + H+ (R01933, EC 1.2.1.-). Catalysed by dihydrolipoyl dehydrogenase: lpdA.
- 2-Oxoadipate <=> L-2-Aminoadipate. L-2-Aminoadipate + 2-Oxoglutarate <=> 2-Oxoadipate + L-Glutamate (R01939, EC 2.6.1.39). Catalysed by 2-aminoadipate transaminase: AB8619_07640.
- Pyruvate => Acetyl-CoA. Pyruvate + CoA + NAD+ <=> Acetyl-CoA + CO2 + NADH + H+ (R00209, EC 1.2.1.104). Catalysed by dihydrolipoyl dehydrogenase: lpdA.
- 3-Methyl-2-oxobutanoic acid => 2-Methylpropanoyl-CoA. 3-Methyl-2-oxobutanoic acid + CoA + NAD+ <=> 2-Methylpropanoyl-CoA + CO2 + NADH + H+ (R01210, EC 1.2.1.25). Catalysed by dihydrolipoyl dehydrogenase: lpdA; 2-oxoisovalerate dehydrogenase E2 component (dihydrolipoyl transacylase): sucB (AB8619_12895).
- (S)-3-Methyl-2-oxopentanoic acid => (S)-2-Methylbutanoyl-CoA. (S)-3-Methyl-2-oxopentanoic acid + CoA + NAD+ <=> (S)-2-Methylbutanoyl-CoA + CO2 + NADH + H+ (R03171, EC 1.2.1.25). Catalysed by dihydrolipoyl dehydrogenase: lpdA; 2-oxoisovalerate dehydrogenase E2 component (dihydrolipoyl transacylase): sucB.
- alpha-Isopropylmalate => (2R,3S)-3-Isopropylmalate. (2R,3S)-3-Isopropylmalate <=> alpha-Isopropylmalate (R10170, EC 4.2.1.33). Catalysed by 3-isopropylmalate/(R)-2-methylmalate dehydratase large subunit: leuC; 3-isopropylmalate/(R)-2-methylmalate dehydratase small subunit: leuD.
- 4-Methyl-2-oxopentanoate => 3-Methylbutanoyl-CoA. 4-Methyl-2-oxopentanoate + CoA + NAD+ <=> 3-Methylbutanoyl-CoA + CO2 + NADH + H+ (R01651, EC 1.2.1.25). Catalysed by dihydrolipoyl dehydrogenase: lpdA; 2-oxoisovalerate dehydrogenase E2 component (dihydrolipoyl transacylase): sucB.
- L-Alanine <=> Pyruvate. L-Alanine + Glyoxylate <=> Pyruvate + Glycine (R00369, EC 2.6.1.-). Catalysed by 2-aminoadipate transaminase: AB8619_07640.
- 2-(2'-Methylthio)ethylmalic acid <=> 3-(2'-Methylthio)ethylmalic acid (R08620, EC 4.2.1.170). Catalysed by 3-isopropylmalate/(R)-2-methylmalate dehydratase large subunit: leuC.
- 2-(3'-Methylthio)propylmalic acid <=> 3-(3'-Methylthio)propylmalic acid (R08624, EC 4.2.1.170). Catalysed by 3-isopropylmalate/(R)-2-methylmalate dehydratase large subunit: leuC.
- 2-(4'-Methylthio)butylmalic acid <=> 3-(4'-Methylthio)butylmalic acid (R08628, EC 4.2.1.170). Catalysed by 3-isopropylmalate/(R)-2-methylmalate dehydratase large subunit: leuC.
- 2-(5'-Methylthio)pentylmalic acid <=> 3-(5'-Methylthio)pentylmalic acid (R08634, EC 4.2.1.170). Catalysed by 3-isopropylmalate/(R)-2-methylmalate dehydratase large subunit: leuC.
- 2-(6'-Methylthio)hexylmalic acid <=> 3-(6'-Methylthio)hexylmalic acid (R08641, EC 4.2.1.170). Catalysed by 3-isopropylmalate/(R)-2-methylmalate dehydratase large subunit: leuC.
- 2-(7'-Methylthio)heptylmalic acid <=> 3-(7'-Methylthio)heptylmalic acid (R08645, EC 4.2.1.170). Catalysed by 3-isopropylmalate/(R)-2-methylmalate dehydratase large subunit: leuC.

This pathway is 2-Oxocarboxylic acid metabolism - Actinospongiicola halichondriae.
KEGG pathway ahai01210
Class: Pathway map

[Modules complete in this genome]
- Valine/isoleucine biosynthesis, pyruvate => valine / 2-oxobutanoate => isoleucine (M00019)
- Ornithine biosynthesis, glutamate => ornithine (M00028)
- Ectoine biosynthesis, aspartate => ectoine (M00033)
- Citrate cycle, first carbon oxidation, oxaloacetate => 2-oxoglutarate (M00010)
- Citrate cycle, second carbon oxidation, 2-oxoglutarate => oxaloacetate (M00011)
- Leucine biosynthesis, 2-oxoisovalerate => 2-oxoisocaproate (M00432)
